One subsystem of 1262695.0 (lanl/friendlyNets), a genome-scale metabolic model of Alistipes sp. CAG:435: 18 reactions and 10 genes.
The model file names no subsystems; reactions are grouped by the subsystem or pathway that their identifiers have in BiGG, VMH, KEGG or MetaCyc, so a group may be only a fragment of its pathway.

- UDP-N-acetylglucosamine + H+ + HMA -> UDP-3-O-(beta-hydroxymyristoyl)-N-acetylglucosamine + ACP in the cytosol. (R)-3-Hydroxytetradecanoly-[acyl-carrier-protein]:UDP-N-acetyl-glucosamine 3-O-(3-hydroxytetradecanoyl)transferase (EC 2.3.1.129), encoded by CDD16296.1 or CDD18000.1 or CDD19879.1.
- UDP-3-O-(beta-hydroxymyristoyl)-N-acetylglucosamine + H2O <-> Acetate + UDP-3-O-(beta-hydroxymyristoyl)-D-glucosamine in the cytosol. UDP-3-O-[(3R)-3-hydroxymyristoyl]-N-acetylglucosamine amidohydrolase (EC 3.5.1.108), encoded by CDD16297.1.
- UDP-3-O-(beta-hydroxymyristoyl)-D-glucosamine + HMA -> UDP-2,3-bis(3-hydroxytetradecanoyl)glucosamine + ACP in the cytosol. (3R)-3-hydroxymyristoyl-[acyl-carrier protein]:UDP-3-O-[(3R)-3-hydroxymyristoyl]-alpha-D-glucosamine N-acetyltransferase (EC 2.3.1.191), encoded by CDD16299.1.
- UDP-2,3-bis(3-hydroxytetradecanoyl)glucosamine + Lipid X <-> UDP + Lipid A disaccharide in the cytosol. UDP-2,3-bis(3-hydroxytetradecanoyl)glucosamine:2,3-bis-(3-hydroxytetradecanoyl)-alpha-D-glucosaminyl-1-phosphate 2,3-bis(3-hydroxytetradecanoyl)-glucosaminyltransferase (EC 2.4.1.182), encoded by CDD17312.1.
- Lipid A disaccharide + ATP -> Lipid IV(A) + ADP + H+ in the cytosol. ATP:2,3,2',3'-tetrakis(3-hydroxytetradecanoyl)-D-glucosaminyl-beta-D-1,6-glucosaminyl-alpha-phosphate 4-O'-phosphotransferase (EC 2.7.1.130), encoded by CDD17336.1.
- CMP-KDO + Lipid IV(A) -> CMP + H+ + KDO-lipid IV(A) in the cytosol. CMP-3-deoxy-D-manno-oct-2-ulosonate:lipid IVA 3-deoxy-D-manno-oct-2-ulosonate transferase (EC 2.4.99.12), no gene assigned.
- KDO-lipid IV(A) + CMP-KDO -> CMP + H+ + kdo2-lipid iva in the cytosol. CMP-3-deoxy-D-manno-oct-2-ulosonate:(KDO)-lipid IVA 3-deoxy-D-manno-oct-2-ulosonate transferase (EC 2.4.99.13), no gene assigned.
- kdo2-lipid iva + Dodecanoyl-ACP -> Lauroyl-KDO2-lipid IV(A) + ACP in the cytosol. Endotoxin Synthesis (lauroyl transferase) (EC 2.3.1.-, 2.3.1.241), encoded by CDD15298.1.
- Lauroyl-KDO2-lipid IV(A) + Myristoyl-ACP -> kdo2-lipid a + ACP in the cytosol. Endotoxin Synthesis (myristoyl transferase) (EC 2.3.1.-), no gene assigned.
- H2O + UDP-2,3-bis(3-hydroxytetradecanoyl)glucosamine -> 2 H+ + UMP + Lipid X in the cytosol. UDP-2,3-bis[(3R)-3-hydroxymyristoyl]-alpha-D-glucosamine 2,3-bis[(3R)-3-hydroxymyristoyl]-beta-D-glucosaminyl 1-phosphate phosphohydrolase (EC 3.6.1.54), encoded by CDD19886.1.
- H2O + Phosphoenolpyruvate + D-Arabinose5-phosphate -> Phosphate + 3-Deoxy-D-manno-octulosonate8-phosphate in the cytosol. phosphoenolpyruvate:D-arabinose-5-phosphate C-(1-carboxyvinyl)transferase (phosphate-hydrolysing, 2-carboxy-2-oxoethyl-forming) (EC 2.5.1.55, 4.1.2.16), no gene assigned.
- 3-Deoxy-D-manno-octulosonate8-phosphate + H2O -> KDO + Phosphate in the cytosol. 3-Deoxy-D-manno-octulosonate-8-phosphate 8-phosphohydrolase (EC 3.1.3.45), encoded by CDD19378.1.
- CTP + KDO -> PPi + H+ + CMP-KDO in the cytosol. CTP:3-deoxy-D-manno-octulosonate cytidylyltransferase (EC 2.7.7.38), no gene assigned.
- Sedoheptulose7-phosphate -> D-Glycero-D-manno-heptose7-phosphate in the cytosol. D-glycero-beta-D-manno-heptose-7-phosphate aldose-ketose-isomerase (EC 5.3.1.28), no gene assigned.
- D-Glycero-D-manno-heptose7-phosphate + ATP -> D-Glycero-D-manno-heptose1-7-bisphosphate + ADP + H+ in the cytosol. ATP:D-glycero-beta-D-manno-heptose 7-phosphate 1-phosphotransferase (EC 2.7.1.167), no gene assigned.
- H2O + D-Glycero-D-manno-heptose1-7-bisphosphate -> D-Glycero-D-manno-heptose1-phosphate + Phosphate in the cytosol. D-glycero-beta-D-manno-heptose 1,7-bisphosphate 7-phosphohydrolase (EC 3.1.3.82), no gene assigned.
- ATP + D-Glycero-D-manno-heptose1-phosphate -> ADP-D-glycero-D-manno-heptose + PPi in the cytosol. ATP:D-glycero-beta-D-manno-heptose 1-phosphate adenylyltransferase (EC 2.7.7.70), no gene assigned.
- ADP-D-glycero-D-manno-heptose -> ADP-L-glycero-D-manno-heptose in the cytosol. ADP-D-glycero-D-manno-heptose 6-epimerase (EC 5.1.3.20), no gene assigned.

Subsystem: Lipopolysaccharide biosynthesis